One subsystem of Roseibacterium-elongatum (paromita98/RECONSTRUCTION-OF-GENOME-SCALE-METABOLIC-MODEL), a genome-scale metabolic model of Roseicyclus elongatus: 3 reactions.

reaction | equation | compartment | EC | gene rule | PMID
Allantoin amidohydrolase | H2O + Allantoin => Allantoate | cytosol | 3.5.2.5 | - | -
Allantoin amidohydrolase | H2O + (R)-Allantoin => Allantoate | cytosol | 3.5.2.5 | - | -
(S)(+)-Allantoin amidohydrolase | H2O + (S)-(+)-allantoin => Allantoate | cytosol | 3.5.2.5 | - | -

Subsystem: allantoin degradation to ureidoglycolate II (ammonia producing)